CS_bin_22_pep (JianfengLiu1/Biohydrogen_GEMs_iMeta): Anaplerotic Reactions
Organism: an organism or community that the file does not name
4 reactions and 2 genes.
The model file names no subsystems; reactions are grouped by the subsystem or pathway that their identifiers have in BiGG, VMH, KEGG or MetaCyc, so a group may be only a fragment of its pathway.

- H2O + Diphosphate => H+ + 2 Phosphate in the cytosol. Inorganic diphosphatase (EC 3.6.1.1), encoded by CS_bin_22_GM000461. Rhea 24576, 24577; KEGG R00004; MetaNetX MNXR100808.
- Acetyl-CoA + Glyoxylate + H2O => CoA + H+ + L-Malate in the cytosol. Malate synthase (EC 2.3.3.9), no gene assigned. Rhea http://identifiers.org/rhea/18181,http://identifiers.org/rhea/18182,http://identifiers.org/rhea/18183,http://identifiers.org/rhea/18184.
- L-Malate + NAD+ => CO2 + NADH + Pyruvate in the cytosol. Malic enzyme (NAD) (EC 1.1.1.38, 1.1.1.39), encoded by CS_bin_22_GM000357. Rhea 12653, 12654; KEGG R00214; MetaNetX MNXR101446.
- L-Malate + NADP+ => CO2 + NADPH + Pyruvate in the cytosol. Malic enzyme (NADP) (EC 1.1.1.40), encoded by CS_bin_22_GM000357. Rhea 18253, 18254; KEGG R00216; MetaNetX MNXR101443.

Genes: CS_bin_22_GM000357, CS_bin_22_GM000461